AGORA2 Mycobacterium abscessus 5S 1215: Fructose and mannose metabolism
Organism: Mycobacterium abscessus 5S 1215
6 reactions and 7 genes.
Reactions are grouped by the subsystem they have in other AGORA2 strains.

1. D-Fructose 1-Phosphate D-Glyceraldehyde-3-Phosphate-Lyase, EC 4.1.2.13
   D-Fructose 1-phosphate <-> Dihydroxyacetone phosphate + D-Glyceraldehyde  (cytoplasm)
   Genes: HJ84_RS07815

2. Phosphomannomutase, EC 5.4.2.8
   D-Mannose 1-phosphate <-> D-Mannose 6-phosphate  (cytoplasm)
   Genes: HJ84_RS11075

3. Mannose-6-Phosphate Isomerase, EC 5.3.1.8
   D-Mannose 6-phosphate <-> D-Fructose 6-phosphate  (cytoplasm)
   Genes: HJ84_RS11085

4. D-Fructose-6-phosphate D-erythrose-4-phosphate-lyase, EC 4.1.2.22
   D-Fructose 6-phosphate + phosphate -> Acetyl phosphate + D-Erythrose 4-phosphate + H2O  (cytoplasm)
   Genes: HJ84_RS19950 or HJ84_RS22985

5. D-Sorbitol Dehydrogenase (D-Fructose Producing), EC 1.1.1.14, 1.1.1.15
   NAD+ + D-glucitol -> D-Fructose + H+ + NADH  (cytoplasm)
   Genes: HJ84_RS24215

6. Hexokinase (D-Fructose:ATP), EC 2.7.1.1, 2.7.1.4
   ATP + D-Fructose -> ADP + D-Fructose 6-phosphate + H+  (cytoplasm)
   Genes: HJ84_RS24865